Pyruvate Metabolism in an organism or community that the file does not name
Subsystem of iJL197 (jclachance/iJL208), a genome-scale metabolic model of an organism or community that the file does not name. It holds 3 reactions and 3 genes.

1. acetate kinase, EC 2.7.2.1, 2.7.2.15
   Acetate + ATP ⇌ Acetyl phosphate + ADP  (cytosol)
   Genes: Mfl044

2. phosphotransacetylase, EC 2.3.1.8
   Acetyl-CoA + Phosphate ⇌ Acetyl phosphate + CoA  (cytosol)
   Genes: Mfl043

3. L-lactate dehydrogenase, EC 1.1.1.27
   L-Lactate + NAD+ ⇌ H+ + NADH + Pyruvate  (cytosol)
   Genes: Mfl596

Genes: Mfl044, Mfl596, Mfl043